Fatty acid synthesis in Blautia nov ERR2230130
Subsystem of AGORA2 Blautia nov ERR2230130, a genome-scale metabolic model of Blautia nov ERR2230130, version 2.01. It holds 76 reactions and 5 genes.

1. 3-oxoacyl-[acyl-carrier-protein] synthase (n-C10:0) (3OAS100), EC 2.3.1.41
   H+ + Malonyl-[acyl-carrier protein] + Octanoyl-ACP (n-C8:0ACP) → 3-Oxodecanoyl-[acyl-carrier protein] + acyl carrier protein + CO2  (cytosol)
   Genes: ERR2230130.contigs.RAST.CDS.2897 and ERR2230130.contigs.RAST.CDS.2901

2. 3-oxoacyl-[acyl-carrier-protein] reductase (n-C10:0) (3OAR100), EC 1.1.1.100
   3-Oxodecanoyl-[acyl-carrier protein] + H+ + NADPH ⇌ (R)-3-Hydroxydecanoyl-[acyl-carrier protein] + NADP+  (cytosol)
   Genes: ERR2230130.contigs.RAST.CDS.906 or ERR2230130.contigs.RAST.CDS.281 or ERR2230130.contigs.RAST.CDS.2900

3. 10-methyl-undecanoyl-ACPmalonyl-[acyl-carrier-protein] C-acyltransferase (decarboxylating) (3OAS10M11), EC 2.3.1.41
   10-methyl-undecanoyl-ACP + H+ + Malonyl-[acyl-carrier protein] → 12-methyl-3-oxo-tridecanoyl-ACP + acyl carrier protein + CO2  (cytosol)
   Genes: ERR2230130.contigs.RAST.CDS.2897 and ERR2230130.contigs.RAST.CDS.2901

4. 12-methyl-3-oxo-tridecanoyl-ACPNADP+ oxidoreductase (3OAR12M13), EC 1.1.1.100
   12-methyl-3-oxo-tridecanoyl-ACP + H+ + NADPH ⇌ 12-methyl-3-hydroxy-tridecanoyl-ACP + NADP+  (cytosol)
   Genes: ERR2230130.contigs.RAST.CDS.281 or ERR2230130.contigs.RAST.CDS.2900 or ERR2230130.contigs.RAST.CDS.906

5. 3-oxoacyl-[acyl-carrier-protein] synthase (n-C12:0) (3OAS120), EC 2.3.1.41
   Decanoyl-ACP (n-C10:0ACP) + H+ + Malonyl-[acyl-carrier protein] → 3-Oxododecanoyl-[acyl-carrier protein] + acyl carrier protein + CO2  (cytosol)
   Genes: ERR2230130.contigs.RAST.CDS.2901 and ERR2230130.contigs.RAST.CDS.2897

6. 3-oxoacyl-[acyl-carrier-protein] reductase (n-C12:0) (3OAR120), EC 1.1.1.100
   3-Oxododecanoyl-[acyl-carrier protein] + H+ + NADPH ⇌ (R)-3-Hydroxydodecanoyl-[acyl-carrier protein] + NADP+  (cytosol)
   Genes: ERR2230130.contigs.RAST.CDS.281 or ERR2230130.contigs.RAST.CDS.2900 or ERR2230130.contigs.RAST.CDS.906

7. 12-methyl-tridecanoyl-ACPmalonyl-[acyl-carrier-protein] C-acyltransferase (decarboxylating) (3OAS12M13), EC 2.3.1.41
   12-methyl-tridecanoyl-ACP + H+ + Malonyl-[acyl-carrier protein] → 14-methyl-3-oxo-pentadecanoyl-ACP + acyl carrier protein + CO2  (cytosol)
   Genes: ERR2230130.contigs.RAST.CDS.2901 and ERR2230130.contigs.RAST.CDS.2897

8. 14-methyl-3-oxo-pentadecanoyl-ACPNADP+ oxidoreductase (3OAR14M15), EC 1.1.1.100
   14-methyl-3-oxo-pentadecanoyl-ACP + H+ + NADPH ⇌ 14-methyl-3-hydroxy-pentadecanoyl-ACP + NADP+  (cytosol)
   Genes: ERR2230130.contigs.RAST.CDS.2900 or ERR2230130.contigs.RAST.CDS.281 or ERR2230130.contigs.RAST.CDS.906

9. 3-oxoacyl-[acyl-carrier-protein] synthase (n-C14:0) (3OAS140), EC 2.3.1.41
   Dodecanoyl-ACP (n-C12:0ACP) + H+ + Malonyl-[acyl-carrier protein] → 3-Oxotetradecanoyl-[acyl-carrier protein] + acyl carrier protein + CO2  (cytosol)
   Genes: ERR2230130.contigs.RAST.CDS.2897 and ERR2230130.contigs.RAST.CDS.2901

10. 3-oxoacyl-[acyl-carrier-protein] reductase (n-C14:0) (3OAR140), EC 1.1.1.100
   3-Oxotetradecanoyl-[acyl-carrier protein] + H+ + NADPH ⇌ (R)-3-Hydroxytetradecanoyl-[acyl-carrier protein] + NADP+  (cytosol)
   Genes: ERR2230130.contigs.RAST.CDS.2900 or ERR2230130.contigs.RAST.CDS.281 or ERR2230130.contigs.RAST.CDS.906

11. 3-oxoacyl-[acyl-carrier-protein] synthase (n-C16:0) (3OAS160), EC 2.3.1.41
   H+ + Malonyl-[acyl-carrier protein] + Myristoyl-ACP (n-C14:0ACP) → 3-Oxohexadecanoyl-[acyl-carrier protein] + acyl carrier protein + CO2  (cytosol)
   Genes: ERR2230130.contigs.RAST.CDS.2901 and ERR2230130.contigs.RAST.CDS.2897

12. 3-oxoacyl-[acyl-carrier-protein] reductase (n-C16:0) (3OAR160), EC 1.1.1.100
   3-Oxohexadecanoyl-[acyl-carrier protein] + H+ + NADPH ⇌ R-3-hydroxypalmitoyl-[acyl-carrier protein] + NADP+  (cytosol)
   Genes: ERR2230130.contigs.RAST.CDS.906 or ERR2230130.contigs.RAST.CDS.281 or ERR2230130.contigs.RAST.CDS.2900

13. 3-oxoacyl-[acyl-carrier-protein] synthase (n-C18:0) (3OAS180), EC 2.3.1.41
   H+ + Malonyl-[acyl-carrier protein] + Palmitoyl-ACP (n-C16:0ACP) → 3-Oxooctadecanoyl-[acyl-carrier protein] + acyl carrier protein + CO2  (cytosol)
   Genes: ERR2230130.contigs.RAST.CDS.2897 and ERR2230130.contigs.RAST.CDS.2901

14. 3-oxoacyl-[acyl-carrier-protein] reductase (n-C18:0) (3OAR180), EC 1.1.1.100
   3-Oxooctadecanoyl-[acyl-carrier protein] + H+ + NADPH ⇌ (R)-3-Hydroxyoctadecanoyl-[acyl-carrier protein] + NADP+  (cytosol)
   Genes: ERR2230130.contigs.RAST.CDS.906 or ERR2230130.contigs.RAST.CDS.281 or ERR2230130.contigs.RAST.CDS.2900

15. 2-methylpropionyl-ACPmalonyl-[acyl-carrier-protein] C-acyltransferase (decarboxylating) (3OAS2M3), EC 2.3.1.41
   2-methylpropionyl-ACP,isobutyryl-ACP + H+ + Malonyl-[acyl-carrier protein] → 4-methyl-3-oxo-pentanoyl-ACP + acyl carrier protein + CO2  (cytosol)
   Genes: ERR2230130.contigs.RAST.CDS.2897 and ERR2230130.contigs.RAST.CDS.2901

16. 4-methyl-3-oxo-pentanoyl-ACPNADP+ oxidoreductase (3OAR4M5), EC 1.1.1.100
   4-methyl-3-oxo-pentanoyl-ACP + H+ + NADPH ⇌ 4-methyl-3-hydroxy-pentanoyl-ACP + NADP+  (cytosol)
   Genes: ERR2230130.contigs.RAST.CDS.906 or ERR2230130.contigs.RAST.CDS.2900 or ERR2230130.contigs.RAST.CDS.281

17. 3-methylbutanoyl-ACPmalonyl-[acyl-carrier-protein] C-acyltransferase (decarboxylating) (3OAS3M4), EC 2.3.1.41
   3-methylbutanoyl-ACP,isovaleryl-ACP + H+ + Malonyl-[acyl-carrier protein] → 5-methyl-3-oxo-hexanoyl-ACP + acyl carrier protein + CO2  (cytosol)
   Genes: ERR2230130.contigs.RAST.CDS.2901 and ERR2230130.contigs.RAST.CDS.2897

18. 5-methyl-3-oxo-hexanoyl-ACPNADP+ oxidoreductase (3OAR5M6), EC 1.1.1.100
   5-methyl-3-oxo-hexanoyl-ACP + H+ + NADPH ⇌ 5-methyl-3-hydroxy-hexanoyl-ACP + NADP+  (cytosol)
   Genes: ERR2230130.contigs.RAST.CDS.2900 or ERR2230130.contigs.RAST.CDS.281 or ERR2230130.contigs.RAST.CDS.906

19. 5-methyl-3-hydroxy-hexanoyl-ACP hydro-lyase (3HAD5M6), EC 4.2.1.59
   5-methyl-3-hydroxy-hexanoyl-ACP → 5-methyl-trans-hex-2-enoyl-ACP + H2O  (cytosol)

20. 5mthex2eACP[c][e]:nad[c]P+ oxidoreductase (A-specific) (EAR5M6), EC 1.3.1.10
   5-methyl-trans-hex-2-enoyl-ACP + H+ + NADPH → 5-methyl-hexanoyl-ACP + NADP+  (cytosol)

21. 5-methyl-hexanoyl-ACPmalonyl-[acyl-carrier-protein] C-acyltransferase (decarboxylating) (3OAS5M6), EC 2.3.1.41
   5-methyl-hexanoyl-ACP + H+ + Malonyl-[acyl-carrier protein] → 7-methyl-3-oxo-octanoyl-ACP + acyl carrier protein + CO2  (cytosol)
   Genes: ERR2230130.contigs.RAST.CDS.2897 and ERR2230130.contigs.RAST.CDS.2901

22. 7-methyl-3-oxo-octanoyl-ACPNADP+ oxidoreductase (3OAR7M8), EC 1.1.1.100
   7-methyl-3-oxo-octanoyl-ACP + H+ + NADPH ⇌ 7-methyl-3-hydroxy-octanoyl-ACP + NADP+  (cytosol)
   Genes: ERR2230130.contigs.RAST.CDS.2900 or ERR2230130.contigs.RAST.CDS.281 or ERR2230130.contigs.RAST.CDS.906

23. 7-methyl-3-hydroxy-octanoyl-ACP hydro-lyase (3HAD7M8), EC 4.2.1.59
   7-methyl-3-hydroxy-octanoyl-ACP → 7-methyl-trans-oct-2-enoyl-ACP + H2O  (cytosol)

24. 7mtoct2eACP[c][e]:nad[c]P+ oxidoreductase (A-specific) (EAR7M8), EC 1.3.1.10
   7-methyl-trans-oct-2-enoyl-ACP + H+ + NADPH → 7-methyl-octanoyl-ACP + NADP+  (cytosol)

25. 7-methyl-octanoyl-ACPmalonyl-[acyl-carrier-protein] C-acyltransferase (decarboxylating) (3OAS7M8), EC 2.3.1.41
   7-methyl-octanoyl-ACP + H+ + Malonyl-[acyl-carrier protein] → 9-methyl-3-oxo-decanoyl-ACP + acyl carrier protein + CO2  (cytosol)
   Genes: ERR2230130.contigs.RAST.CDS.2897 and ERR2230130.contigs.RAST.CDS.2901

26. 9-methyl-3-oxo-decanoyl-ACPNADP+ oxidoreductase (3OAR9M10), EC 1.1.1.100
   9-methyl-3-oxo-decanoyl-ACP + H+ + NADPH ⇌ 9-methyl-3-hydroxy-decanoyl-ACP + NADP+  (cytosol)
   Genes: ERR2230130.contigs.RAST.CDS.281 or ERR2230130.contigs.RAST.CDS.2900 or ERR2230130.contigs.RAST.CDS.906

27. 9-methyl-3-hydroxy-decanoyl-ACP hydro-lyase (3HAD9M10), EC 4.2.1.59
   9-methyl-3-hydroxy-decanoyl-ACP → 9-methyl-trans-dec-2-enoyl-ACP + H2O  (cytosol)

28. 9-methyl-trans-dec-2-enoyl-ACPNAD+ oxidoreductase (A-specific) (EAR9M10x), EC 1.3.1.9
   9-methyl-trans-dec-2-enoyl-ACP + H+ + NADH → 9-methyl-decanoyl-ACP + NAD+  (cytosol)

29. 9-methyl-decanoyl-ACPmalonyl-[acyl-carrier-protein] C-acyltransferase (decarboxylating) (3OAS9M10), EC 2.3.1.41
   9-methyl-decanoyl-ACP + H+ + Malonyl-[acyl-carrier protein] → 11-methyl-3-oxo-dodecanoyl-ACP + acyl carrier protein + CO2  (cytosol)
   Genes: ERR2230130.contigs.RAST.CDS.2901 and ERR2230130.contigs.RAST.CDS.2897

30. 11-methyl-3-oxo-dodecanoyl-ACPNADP+ oxidoreductase (3OAR11M12), EC 1.1.1.100
   11-methyl-3-oxo-dodecanoyl-ACP + H+ + NADPH ⇌ 11-methyl-3-hydroxy-dodecanoyl-ACP + NADP+  (cytosol)
   Genes: ERR2230130.contigs.RAST.CDS.281 or ERR2230130.contigs.RAST.CDS.2900 or ERR2230130.contigs.RAST.CDS.906

31. 11-methyl-3-hydroxy-dodecanoyl-ACP hydro-lyase (3HAD11M12), EC 4.2.1.59
   11-methyl-3-hydroxy-dodecanoyl-ACP → 11-methyl-trans-dodec-2-enoyl-ACP + H2O  (cytosol)

32. 11-methyl-trans-dodec-2-enoyl-ACPNAD+ oxidoreductase (A-specific) (EAR11M12x), EC 1.3.1.9
   11-methyl-trans-dodec-2-enoyl-ACP + H+ + NADH → 11-methyl-dodecanoyl-ACP + NAD+  (cytosol)

33. 11-methyl-dodecanoyl-ACPmalonyl-[acyl-carrier-protein] C-acyltransferase (decarboxylating) (3OAS11M12), EC 2.3.1.41
   11-methyl-dodecanoyl-ACP + H+ + Malonyl-[acyl-carrier protein] → 13-methyl-3-oxo-tetra-decanoyl-ACP + acyl carrier protein + CO2  (cytosol)
   Genes: ERR2230130.contigs.RAST.CDS.2901 and ERR2230130.contigs.RAST.CDS.2897

34. 13-methyl-3-oxo-tetra-decanoyl-ACPNADP+ oxidoreductase (3OAR13M14), EC 1.1.1.100
   13-methyl-3-oxo-tetra-decanoyl-ACP + H+ + NADPH ⇌ 13-methyl-3-hydroxy-tetra-decanoyl-ACP + NADP+  (cytosol)
   Genes: ERR2230130.contigs.RAST.CDS.906 or ERR2230130.contigs.RAST.CDS.281 or ERR2230130.contigs.RAST.CDS.2900

35. 13-methyl-3-hydroxy-tetra-decanoyl-ACP hydro-lyase (3HAD13M14), EC 4.2.1.59
   13-methyl-3-hydroxy-tetra-decanoyl-ACP → 13-methyl-trans-tetra-dec-2-enoyl-ACP + H2O  (cytosol)

36. 13-methyl-trans-tetra-dec-2-enoyl-ACPNAD+ oxidoreductase (A-specific) (EAR13M14x), EC 1.3.1.9
   13-methyl-trans-tetra-dec-2-enoyl-ACP + H+ + NADH → 13-methyl-tetra-decanoyl-ACP + NAD+  (cytosol)

37. 13-methyl-tetra-decanoyl-ACPmalonyl-[acyl-carrier-protein] C-acyltransferase (decarboxylating) (3OAS13M14), EC 2.3.1.41
   13-methyl-tetra-decanoyl-ACP + H+ + Malonyl-[acyl-carrier protein] → 15-methyl-3-oxo-hexa-decanoyl-ACP + acyl carrier protein + CO2  (cytosol)
   Genes: ERR2230130.contigs.RAST.CDS.2897 and ERR2230130.contigs.RAST.CDS.2901

38. 15-methyl-3-oxo-hexa-decanoyl-ACPNADP+ oxidoreductase (3OAR15M16), EC 1.1.1.100
   15-methyl-3-oxo-hexa-decanoyl-ACP + H+ + NADPH ⇌ 15-methyl-3-hydroxy-hexa-decanoyl-ACP + NADP+  (cytosol)
   Genes: ERR2230130.contigs.RAST.CDS.2900 or ERR2230130.contigs.RAST.CDS.281 or ERR2230130.contigs.RAST.CDS.906

39. 15-methyl-3-hydroxy-hexa-decanoyl-ACP hydro-lyase (3HAD15M16), EC 4.2.1.59
   15-methyl-3-hydroxy-hexa-decanoyl-ACP → 15-methyl-trans-hexa-dec-2-enoyl-ACP + H2O  (cytosol)

40. 15mtpalm2eACP[c][e]:nad[c]P+ oxidoreductase (A-specific) (EAR15M16), EC 1.3.1.10
   15-methyl-trans-hexa-dec-2-enoyl-ACP + H+ + NADPH → 15-methyl-hexa-decanoyl-ACP + NADP+  (cytosol)

41. 4-methyl-3-oxo-hexanoyl-ACPmalonyl-[acyl-carrier-protein] C-acyltransferase (decarboxylating) (3OAS4M3O6), EC 2.3.1.41
   2-methylbutanoyl-ACP,2-methylbutyryl-ACP + H+ + Malonyl-[acyl-carrier protein] → 4-methyl-3-oxo-hexanoyl-ACP + acyl carrier protein + CO2  (cytosol)
   Genes: ERR2230130.contigs.RAST.CDS.2901 and ERR2230130.contigs.RAST.CDS.2897

42. 4-methyl-3-oxo-hexanoyl-ACPNADP+ oxidoreductase (3OAR4M6), EC 1.1.1.100
   4-methyl-3-oxo-hexanoyl-ACP + H+ + NADPH ⇌ 4-methyl-3-hydroxy-hexanoyl-ACP + NADP+  (cytosol)
   Genes: ERR2230130.contigs.RAST.CDS.906 or ERR2230130.contigs.RAST.CDS.281 or ERR2230130.contigs.RAST.CDS.2900

43. 4-methyl-3-hydroxy-hexanoyl-ACP hydro-lyase (3HAD4M6), EC 4.2.1.59
   4-methyl-3-hydroxy-hexanoyl-ACP → 4-methyl-trans-hex-2-enoyl-ACP + H2O  (cytosol)

44. 4mthex2eACP[c][e]:nad[c]P+ oxidoreductase (A-specific) (EAR4M6), EC 1.3.1.10
   4-methyl-trans-hex-2-enoyl-ACP + H+ + NADPH → 4-methyl-hexanoyl-ACP + NADP+  (cytosol)

45. 4-methyl-hexanoyl-ACPmalonyl-[acyl-carrier-protein] C-acyltransferase (decarboxylating) (3OAS4M6), EC 2.3.1.41
   4-methyl-hexanoyl-ACP + H+ + Malonyl-[acyl-carrier protein] → 6-methyl-3-oxo-octanoyl-ACP + acyl carrier protein + CO2  (cytosol)
   Genes: ERR2230130.contigs.RAST.CDS.2897 and ERR2230130.contigs.RAST.CDS.2901

46. 6-methyl-3-oxo-octanoyl-ACPNADP+ oxidoreductase (3OAR6M8), EC 1.1.1.100
   6-methyl-3-oxo-octanoyl-ACP + H+ + NADPH ⇌ 6-methyl-3-hydroxy-octanoyl-ACP + NADP+  (cytosol)
   Genes: ERR2230130.contigs.RAST.CDS.281 or ERR2230130.contigs.RAST.CDS.2900 or ERR2230130.contigs.RAST.CDS.906

47. 6-methyl-3-hydroxy-octanoyl-ACP hydro-lyase (3HAD6M8), EC 4.2.1.59
   6-methyl-3-hydroxy-octanoyl-ACP → 6-methyl-trans-oct-2-enoyl-ACP + H2O  (cytosol)

48. 6-methyl-trans-oct-2-enoyl-ACPNAD+ oxidoreductase (A-specific) (EAR6M8x), EC 1.3.1.9
   6-methyl-trans-oct-2-enoyl-ACP + H+ + NADH → 6-methyl-octanoyl-ACP + NAD+  (cytosol)

49. 6-methyl-octanoyl-ACPmalonyl-[acyl-carrier-protein] C-acyltransferase (decarboxylating) (3OAS6M8), EC 2.3.1.41
   6-methyl-octanoyl-ACP + H+ + Malonyl-[acyl-carrier protein] → 8-methyl-3-oxo-decanoyl-ACP + acyl carrier protein + CO2  (cytosol)
   Genes: ERR2230130.contigs.RAST.CDS.2897 and ERR2230130.contigs.RAST.CDS.2901

50. 8-methyl-3-oxo-decanoyl-ACPNADP+ oxidoreductase (3OAR8M10), EC 1.1.1.100
   8-methyl-3-oxo-decanoyl-ACP + H+ + NADPH ⇌ 8-methyl-3-hydroxy-decanoyl-ACP + NADP+  (cytosol)
   Genes: ERR2230130.contigs.RAST.CDS.281 or ERR2230130.contigs.RAST.CDS.2900 or ERR2230130.contigs.RAST.CDS.906

51. 8-methyl-3-hydroxy-decanoyl-ACP hydro-lyase (3HAD8M10), EC 4.2.1.59
   8-methyl-3-hydroxy-decanoyl-ACP → 8-methyl-trans-dec-2-enoyl-ACP + H2O  (cytosol)

52. 8-methyl-trans-dec-2-enoyl-ACPNAD+ oxidoreductase (A-specific) (EAR8M10x), EC 1.3.1.9
   8-methyl-trans-dec-2-enoyl-ACP + H+ + NADH → 8-methyl-decanoyl-ACP + NAD+  (cytosol)

53. 8-methyl-decanoyl-ACPmalonyl-[acyl-carrier-protein] C-acyltransferase (decarboxylating) (3OAS8M10), EC 2.3.1.41
   8-methyl-decanoyl-ACP + H+ + Malonyl-[acyl-carrier protein] → 10-methyl-3-oxo-dodecanoyl-ACP + acyl carrier protein + CO2  (cytosol)
   Genes: ERR2230130.contigs.RAST.CDS.2901 and ERR2230130.contigs.RAST.CDS.2897

54. 10-methyl-3-oxo-dodecanoyl-ACPNADP+ oxidoreductase (3OAR10M12), EC 1.1.1.100
   10-methyl-3-oxo-dodecanoyl-ACP + H+ + NADPH ⇌ 10-methyl-3-hydroxy-dodecanoyl-ACP + NADP+  (cytosol)
   Genes: ERR2230130.contigs.RAST.CDS.2900 or ERR2230130.contigs.RAST.CDS.281 or ERR2230130.contigs.RAST.CDS.906

55. 10-methyl-3-hydroxy-dodecanoyl-ACP hydro-lyase (3HAD10M12), EC 4.2.1.59
   10-methyl-3-hydroxy-dodecanoyl-ACP → 10-methyl-trans-dodec-2-enoyl-ACP + H2O  (cytosol)

56. 10mtddec2eACP[c][e]:nad[c]P+ oxidoreductase (A-specific) (EAR10M12), EC 1.3.1.10
   10-methyl-trans-dodec-2-enoyl-ACP + H+ + NADPH → 10-methyl-dodecanoyl-ACP + NADP+  (cytosol)

57. 10-methyl-dodecanoyl-ACPmalonyl-[acyl-carrier-protein] C-acyltransferase (decarboxylating) (3OAS10M12), EC 2.3.1.41
   10-methyl-dodecanoyl-ACP + H+ + Malonyl-[acyl-carrier protein] → 12-methyl-3-oxo-tetra-decanoyl-ACP + acyl carrier protein + CO2  (cytosol)
   Genes: ERR2230130.contigs.RAST.CDS.2901 and ERR2230130.contigs.RAST.CDS.2897

58. 12-methyl-3-oxo-tetra-decanoyl-ACPNADP+ oxidoreductase (3OAR12M14), EC 1.1.1.100
   12-methyl-3-oxo-tetra-decanoyl-ACP + H+ + NADPH ⇌ 12-methyl-3-hydroxy-tetra-decanoyl-ACP + NADP+  (cytosol)
   Genes: ERR2230130.contigs.RAST.CDS.281 or ERR2230130.contigs.RAST.CDS.2900 or ERR2230130.contigs.RAST.CDS.906

59. 12-methyl-3-hydroxy-tetra-decanoyl-ACP hydro-lyase (3HAD12M14), EC 4.2.1.59
   12-methyl-3-hydroxy-tetra-decanoyl-ACP → 12-methyl-trans-tetra-dec-2-enoyl-ACP + H2O  (cytosol)

60. 12-methyl-trans-tetra-dec-2-enoyl-ACPNAD+ oxidoreductase (A-specific) (EAR12M14x), EC 1.3.1.9
   12-methyl-trans-tetra-dec-2-enoyl-ACP + H+ + NADH → 12-methyl-tetra-decanoyl-ACP + NAD+  (cytosol)

61. 12-methyl-tetra-decanoyl-ACPmalonyl-[acyl-carrier-protein] C-acyltransferase (decarboxylating) (3OAS12M14), EC 2.3.1.41
   12-methyl-tetra-decanoyl-ACP + H+ + Malonyl-[acyl-carrier protein] → 14-methyl-3-oxo-hexa-decanoyl-ACP + acyl carrier protein + CO2  (cytosol)
   Genes: ERR2230130.contigs.RAST.CDS.2901 and ERR2230130.contigs.RAST.CDS.2897

62. 14-methyl-3-oxo-hexa-decanoyl-ACPNADP+ oxidoreductase (3OAR14M16), EC 1.1.1.100
   14-methyl-3-oxo-hexa-decanoyl-ACP + H+ + NADPH ⇌ 14-methyl-3-hydroxy-hexa-decanoyl-ACP + NADP+  (cytosol)
   Genes: ERR2230130.contigs.RAST.CDS.2900 or ERR2230130.contigs.RAST.CDS.281 or ERR2230130.contigs.RAST.CDS.906

63. 14-methyl-3-hydroxy-hexa-decanoyl-ACP hydro-lyase (3HAD14M16), EC 4.2.1.59
   14-methyl-3-hydroxy-hexa-decanoyl-ACP → 14-methyl-trans-hexa-dec-2-enoyl-ACP + H2O  (cytosol)

64. 14mtpalm2eACP[c][e]:nad[c]P+ oxidoreductase (A-specific) (EAR14M16), EC 1.3.1.10
   14-methyl-trans-hexa-dec-2-enoyl-ACP + H+ + NADPH → 14-methyl-hexa-decanoyl-ACP + NADP+  (cytosol)

65. 4-methyl-pentanoyl-ACPmalonyl-[acyl-carrier-protein] C-acyltransferase (decarboxylating) (3OAS4M5), EC 2.3.1.41
   4-methyl-pentanoyl-ACP + H+ + Malonyl-[acyl-carrier protein] → 6-methyl-3-oxo-heptanoyl-ACP + acyl carrier protein + CO2  (cytosol)
   Genes: ERR2230130.contigs.RAST.CDS.2901 and ERR2230130.contigs.RAST.CDS.2897

66. 6-methyl-3-oxo-heptanoyl-ACPNADP+ oxidoreductase (3OAR6M7), EC 1.1.1.100
   6-methyl-3-oxo-heptanoyl-ACP + H+ + NADPH ⇌ 6-methyl-3-hydroxy-heptanoyl-ACP + NADP+  (cytosol)
   Genes: ERR2230130.contigs.RAST.CDS.2900 or ERR2230130.contigs.RAST.CDS.281 or ERR2230130.contigs.RAST.CDS.906

67. 3-oxoacyl-[acyl-carrier-protein] synthase (n-C6:0) (3OAS60), EC 2.3.1.41
   Butyryl-ACP (n-C4:0ACP) + H+ + Malonyl-[acyl-carrier protein] → 3-Oxohexanoyl-[acyl-carrier protein] + acyl carrier protein + CO2  (cytosol)
   Genes: ERR2230130.contigs.RAST.CDS.2901 and ERR2230130.contigs.RAST.CDS.2897

68. 3-oxoacyl-[acyl-carrier-protein] reductase (n-C6:0) (3OAR60), EC 1.1.1.100
   3-Oxohexanoyl-[acyl-carrier protein] + H+ + NADPH ⇌ (R)-3-Hydroxyhexanoyl-[acyl-carrier protein] + NADP+  (cytosol)
   Genes: ERR2230130.contigs.RAST.CDS.281 or ERR2230130.contigs.RAST.CDS.2900 or ERR2230130.contigs.RAST.CDS.906

69. 6-methyl-heptanoyl-ACPmalonyl-[acyl-carrier-protein] C-acyltransferase (decarboxylating) (3OAS6M7), EC 2.3.1.41
   6-methyl-heptanoyl-ACP + H+ + Malonyl-[acyl-carrier protein] → 8-methyl-3-oxo-nonanoyl-ACP + acyl carrier protein + CO2  (cytosol)
   Genes: ERR2230130.contigs.RAST.CDS.2897 and ERR2230130.contigs.RAST.CDS.2901

70. 8-methyl-3-oxo-nonanoyl-ACPNADP+ oxidoreductase (3OAR8M9), EC 1.1.1.100
   8-methyl-3-oxo-nonanoyl-ACP + H+ + NADPH ⇌ 8-methyl-3-hydroxy-nonanoyl-ACP + NADP+  (cytosol)
   Genes: ERR2230130.contigs.RAST.CDS.2900 or ERR2230130.contigs.RAST.CDS.281 or ERR2230130.contigs.RAST.CDS.906

71. 3-oxoacyl-[acyl-carrier-protein] synthase (n-C8:0) (3OAS80), EC 2.3.1.41
   H+ + Hexanoyl-ACP (n-C6:0ACP) + Malonyl-[acyl-carrier protein] → 3-Oxooctanoyl-[acyl-carrier protein] + acyl carrier protein + CO2  (cytosol)
   Genes: ERR2230130.contigs.RAST.CDS.2901 and ERR2230130.contigs.RAST.CDS.2897

72. 3-oxoacyl-[acyl-carrier-protein] reductase (n-C8:0) (3OAR80), EC 1.1.1.100
   3-Oxooctanoyl-[acyl-carrier protein] + H+ + NADPH ⇌ (R)-3-Hydroxyoctanoyl-[acyl-carrier protein] + NADP+  (cytosol)
   Genes: ERR2230130.contigs.RAST.CDS.906 or ERR2230130.contigs.RAST.CDS.281 or ERR2230130.contigs.RAST.CDS.2900

73. 8-methyl-nonanoyl-ACPmalonyl-[acyl-carrier-protein] C-acyltransferase (decarboxylating) (3OAS8M9), EC 2.3.1.41
   8-methyl-nonanoyl-ACP + H+ + Malonyl-[acyl-carrier protein] → 10-methyl-3-oxo-undecanoyl-ACP + acyl carrier protein + CO2  (cytosol)
   Genes: ERR2230130.contigs.RAST.CDS.2897 and ERR2230130.contigs.RAST.CDS.2901

74. 10-methyl-3-oxo-undecanoyl-ACPNADP+ oxidoreductase (3OAR10M11), EC 1.1.1.100
   10-methyl-3-oxo-undecanoyl-ACP + H+ + NADPH ⇌ 10-methyl-3-hydroxy-undecanoyl-ACP + NADP+  (cytosol)
   Genes: ERR2230130.contigs.RAST.CDS.906 or ERR2230130.contigs.RAST.CDS.2900 or ERR2230130.contigs.RAST.CDS.281

75. beta-ketoacyl-ACP synthase (KAS14), EC 2.3.1.41
   Acetyl-ACP + H+ + Malonyl-[acyl-carrier protein] → acyl carrier protein + Acetoacetyl-ACP + CO2  (cytosol)
   Genes: ERR2230130.contigs.RAST.CDS.2901 and ERR2230130.contigs.RAST.CDS.2897

76. 3-oxoacyl-[acyl-carrier-protein] reductase (n-C4:0) (3OAR40), EC 1.1.1.100
   Acetoacetyl-ACP + H+ + NADPH ⇌ (3R)-3-Hydroxyacyl-[acyl-carrier protein] + NADP+  (cytosol)
   Genes: ERR2230130.contigs.RAST.CDS.906 or ERR2230130.contigs.RAST.CDS.2900 or ERR2230130.contigs.RAST.CDS.281